Reduced_model_CF_WT_P6_Bio142 (LewisLabUCSD/iCHO3K): GLUTAMATE METABOLISM
Organism: an organism or community that the file does not name
9 reactions and 13 genes.

- 2-oxoglutarate + l-alanine ⇌ l-glutamate(1-) + pyruvate in the cytosol. L-alanine transaminase (EC 2.6.1.2), encoded by Gpt or Gpt2.
- atp c10h12n5o13p3 + ammonium + l-glutamate(1-) → H+ + l-glutamine + phosphate + adp c10h12n5o10p2 in the cytosol. glutamine synthetase (EC 6.3.1.2), encoded by Glul or LOC100689337.
- h2o + l-glutamine → ammonium + l-glutamate(1-) in the cytosol. glutaminase (EC 1.4.1.13, 1.4.7.1, 3.5.1.2), encoded by Gls.
- h2o + l-glutamine → ammonium + l-glutamate(1-) in the mitochondrion. glutaminase (mitochondrial) (EC 1.4.1.13, 1.4.7.1, 3.5.1.2), encoded by Gls or Gls2.
- h2o + l-glutamate(1-) + NAD+ ⇌ ammonium + H+ + 2-oxoglutarate + NADH in the mitochondrion. glutamate dehydrogenase (NAD) (mitochondrial), encoded by Glud1.
- h2o + l-glutamate(1-) + NADP+ ⇌ ammonium + H+ + 2-oxoglutarate + NADPH in the mitochondrion. glutamate dehydrogenase (NADP), mitochondrial (EC 1.4.1.13, 1.4.1.3, 1.4.1.4), encoded by Glud1.
- H+ + NADPH + oxidized glutathione → 2 reduced glutathione + NADP+ in the cytosol. glutathione oxidoreductase, encoded by Gsr.
- H+ + NADPH + oxidized glutathione → NADP+ + 2 reduced glutathione in the mitochondrion. glutathione oxidoreductase (EC 1.8.1.7), encoded by Gsr.
- h2o + NADP+ + 4-aminobutanal ⇌ 2 H+ + NADPH + 4-aminobutanoate in the mitochondrion. 4-Aminobutyraldehyde:NAD+ oxidoreductase Urea cycle and metabolism of amino groups EC:1.2.1.3, encoded by LOC100757658 or Aldh2 or Aldh1b1 or Aldh9a1 or Aldh7a1.